Lysine metabolism in Bacillus cereus BAG2O 3
Subsystem of AGORA2 Bacillus cereus BAG2O 3, a genome-scale metabolic model of Bacillus cereus BAG2O 3, version 2.01. It holds 16 reactions and 25 genes.

1. Lysine biosynthesis AAA pathway 2/AcetylCoA to Lysine (ACCOALYS2)
   N2-Acetyl-L-aminoadipyl-delta-phosphate + NADPH → N2-Acetyl-L-aminoadipate semialdehyde + NADP+ + phosphate  (cytosol)
   Genes: WP_000414854.1 or ICS_RS09030

2. N2-(D-1-carboxylethyl)-L-lysine:NADP+ oxidoreductase (L-lysine-forming) (CELYSOR)
   H2O + Lysopine + NADP+ ⇌ H+ + L-lysine + NADPH + Pyruvate  (cytosol)
   Genes: WP_016089629.1 or ICS_RS26675 or WP_016087390.1 or WP_016086375.1 or ICS_RS13395 or ICS_RS07235

3. Lysine 2,3-aminomutase (EC 5.4.3.2) (LYSAM)
   L-lysine ⇌ (3S)-3,6-Diaminohexanoate  (cytosol)
   Genes: ICS_RS16825

4. lysine decarboxylase (LYSDC), EC 4.1.1.18
   H+ + L-lysine → 1,5-Diaminopentane + CO2  (cytosol)
   Genes: WP_016085320.1 or WP_016086524.1 or ICS_RS08150

5. L-lysine:oxygen 6-oxidoreductase (deaminating) (LYSOR)
   H2O + L-lysine + O2 → L-allysine + Hydrogen peroxide + Ammonium  (cytosol)
   Genes: ICS_RS14195

6. 4-hydroxy-tetrahydrodipicolinate synthase (4HTHDS)
   L-Aspartate 4-semialdehyde + Pyruvate ⇌ 4-hydroxy-tetrahydrodipicolinate + H2O + H+  (cytosol)
   Genes: 1053178.3.1816.peg

7. 4-hydroxy-tetrahydrodipicolinate reductase (4HTHDR)
   4-hydroxy-tetrahydrodipicolinate + H+ + NADH ⇌ H2O + NAD+ + 2,3,4,5-Tetrahydrodipicolinate  (cytosol)
   Genes: 1053178.3.4125.peg

8. L,L-diaminopimelate aminotransferase (irreversible) (26DAPLLATi)
   L-glutamate + H2O + H+ + 2,3,4,5-Tetrahydrodipicolinate → LL-2,6-Diaminoheptanedioate + 2-Oxoglutarate  (cytosol)
   Genes: 1053178.3.1619.peg

9. diaminopimelate epimerase (DAPE), EC 5.1.1.7
   LL-2,6-Diaminoheptanedioate ⇌ meso-2,6-Diaminoheptanedioate  (cytosol)
   Genes: ICS_RS02955 or WP_016085725.1

10. diaminopimelate decarboxylase (DAPDC), EC 4.1.1.20
   meso-2,6-Diaminoheptanedioate + H+ → CO2 + L-lysine  (cytosol)
   Genes: 1053178.3.2617_21.peg

11. Acetyl-L,L-diaminopimelate aminotransferase (ACEDIPIT), EC 2.6.1.-
   2-Oxoglutarate + N6-Acetyl-LL-2,6-diaminoheptanedioate ⇌ N Acetyl L 2 amino 6 oxopimelate + L-glutamate  (cytosol)
   Genes: 1053178.3.1620.peg

12. D-2,6-Diaminohexanoic acid 5,6-aminomutase (DAHAM)
   D-lysine ⇌ 2,5-Diaminohexanoate  (cytosol)
   Genes: WP_016089411.1

13. N-acetyl-L,L-diaminopimelate deacetylase irreversible (DAPDAi)
   H2O + N6-Acetyl-LL-2,6-diaminoheptanedioate → LL-2,6-Diaminoheptanedioate + Acetate  (cytosol)
   Genes: 1053178.3.596_17.peg

14. D-Lysine:2-oxocarboxylate aminotransferase (DLYSAT)
   2-Oxocarboxylate + D-lysine ⇌ 6-amino-2-oxohexanoic acid + D-Amino acid + H+  (cytosol)
   Genes: WP_016085538.1 or WP_016088052.1

15. 6-Amino-2-oxohexanoate cyclation (AOXHEXCYCL)
   6-amino-2-oxohexanoic acid ⇌ 1-piperideine-2-carboxylate + H2O  (cytosol)

16. rxn01421 (r0396)
   2-oxoadipate(2-) + NAD+ + Ammonium ⇌ 2-aminomuconate(2-) + H2O + H+ + NADH  (cytosol)
   Genes: WP_000259557.1